One subsystem of Bordetella_SEED_model (cristalzucsd/Achromobacter_xylosoxidans), a genome-scale metabolic model of Achromobacter: 19 reactions and 29 genes.
The model file names no subsystems; reactions are grouped by the subsystem or pathway that their identifiers have in BiGG, VMH, KEGG or MetaCyc, so a group may be only a fragment of its pathway.

- ATP + Shikimate <=> H+ + ADP + 3-phosphoshikimate in the cytosol_0. ATP shikimate 3 phosphotransferase (EC 2.7.1.71), encoded by fig or 222.273.peg.5967. PROTEIN_ASSOCIATION:fig|222.273.peg.5967
- Phosphoenolpyruvate + 3-phosphoshikimate => Phosphate + 5-O--1-Carboxyvinyl-3-phosphoshikimate in the cytosol_0. Phosphoenolpyruvate 3 phosphoshikimate 5 O 1 carboxyvinyl transferase (EC 2.5.1.19), encoded by unknown gene. PROTEIN_ASSOCIATION:Unknown
- 5-O--1-Carboxyvinyl-3-phosphoshikimate => Phosphate + Chorismate in the cytosol_0. 5 O 1 Carboxyvinyl 3 phosphoshikimate phosphate lyase chorismate forming (EC 4.2.3.5), encoded by fig or 222.273.peg.2143. PROTEIN_ASSOCIATION:fig|222.273.peg.2143
- L-Glutamine + Chorismate => H+ + Pyruvate + L-Glutamate + Anthranilate in the cytosol_0. Chorismate pyruvate lyase amino accepting (EC 4.1.3.27), encoded by ((fig or 222.273.peg.400 or fig or 222.273.peg.401 or fig or 222.273.peg.402) and fig or 222.273.peg.399) or (fig or 222.273.peg.1478 or fig or 222.273.peg.1479). PROTEIN_ASSOCIATION:(((fig|222.273.peg.400 or fig|222.273.peg.401 or fig|222.273.peg.402) and fig|222.273.peg.399) or (fig|222.273.peg.1478 or fig|222.273.peg.1479))
- Anthranilate + PRPP => PPi + H+ + N-5-phosphoribosyl-anthranilate in the cytosol_0. N 5 Phospho D ribosylanthranilate pyrophosphate phosphoribosyl transferase (EC 2.4.2.18), encoded by fig or 222.273.peg.398. PROTEIN_ASSOCIATION:fig|222.273.peg.398
- N-5-phosphoribosyl-anthranilate <=> 1-(2-carboxyphenylamino)-1-deoxyribulose 5-phosphate in the cytosol_0. N 5 Phospho beta D ribosylanthranilate ketol isomerase (EC 5.3.1.24), encoded by fig or 222.273.peg.2165 or fig or 222.273.peg.2164. PROTEIN_ASSOCIATION:(fig|222.273.peg.2165 or fig|222.273.peg.2164)
- H+ + 1-(2-carboxyphenylamino)-1-deoxyribulose 5-phosphate => H2O + CO2 + Indoleglycerol phosphate in the cytosol_0. 1 2 Carboxyphenylamino 1 deoxy D ribulose 5 phosphate carboxy lyasecyclizing (EC 4.1.1.48), encoded by fig or 222.273.peg.397. PROTEIN_ASSOCIATION:fig|222.273.peg.397
- Indoleglycerol phosphate <=> Glyceraldehyde3-phosphate + indol in the cytosol_0. 1S 2R 1 C indol 3 ylglycerol 3 phosphate D glyceraldehyde 3 phosphate lyase (EC 4.1.2.8, 4.2.1.20), encoded by ((fig or 222.273.peg.1383 or fig or 222.273.peg.3798) and (fig or 222.273.peg.3799 or fig or 222.273.peg.1382)) or fig or 222.273.peg.5976. PROTEIN_ASSOCIATION:(((fig|222.273.peg.1383 or fig|222.273.peg.3798) and (fig|222.273.peg.3799 or fig|222.273.peg.1382)) or fig|222.273.peg.5976)
- L-Serine + indol => H2O + L-Tryptophan in the cytosol_0. L serine hydro lyase adding indole L tryptophan forming (EC 4.2.1.122, 4.2.1.20), encoded by ((fig or 222.273.peg.1383 or fig or 222.273.peg.3798) and (fig or 222.273.peg.1382 or fig or 222.273.peg.3799)) or fig or 222.273.peg.5976. PROTEIN_ASSOCIATION:(((fig|222.273.peg.1383 or fig|222.273.peg.3798) and (fig|222.273.peg.1382 or fig|222.273.peg.3799)) or fig|222.273.peg.5976)
- NH3 + Chorismate => H+ + H2O + Pyruvate + Anthranilate in the cytosol_0. chorismate pyruvate lyase amino accepting anthranilate forming (EC 4.1.3.27), encoded by ((fig or 222.273.peg.400 or fig or 222.273.peg.401 or fig or 222.273.peg.402) and fig or 222.273.peg.399) or (fig or 222.273.peg.1478 or fig or 222.273.peg.1479). PROTEIN_ASSOCIATION:(((fig|222.273.peg.400 or fig|222.273.peg.401 or fig|222.273.peg.402) and fig|222.273.peg.399) or (fig|222.273.peg.1478 or fig|222.273.peg.1479))
- Chorismate => Prephenate in the cytosol_0. Chorismate pyruvatemutase (EC 5.4.99.5), encoded by unknown gene. PROTEIN_ASSOCIATION:Unknown
- NAD + Prephenate => NADH + CO2 + p-hydroxyphenylpyruvate in the cytosol_0. Prephenate NAD plus oxidoreductasedecarboxylating (EC 1.3.1.12), encoded by fig or 222.273.peg.1561. PROTEIN_ASSOCIATION:fig|222.273.peg.1561
- NADP + Prephenate => NADPH + CO2 + p-hydroxyphenylpyruvate in the cytosol_0. Prephenate NADP plus oxidoreductasedecarboxylating (EC 1.3.1.13), encoded by fig or 222.273.peg.1561. PROTEIN_ASSOCIATION:fig|222.273.peg.1561
- H+ + Prephenate => H2O + CO2 + Phenylpyruvate in the cytosol_0. prephenate hydro lyase decarboxylating phenylpyruvate forming (EC 4.2.1.51, 4.2.1.91), encoded by fig or 222.273.peg.3713 or fig or 222.273.peg.1559. PROTEIN_ASSOCIATION:(fig|222.273.peg.3713 or fig|222.273.peg.1559)
- Oxaloacetate + Pretyrosine <=> L-Aspartate + Prephenate in the cytosol_0. L arogenate 2 oxoglutarate aminotransferase (EC 2.6.1.57, 2.6.1.78), encoded by fig or 222.273.peg.1560. PROTEIN_ASSOCIATION:fig|222.273.peg.1560
- NADP + Shikimate <=> H+ + NADPH + 3-Dehydroshikimate in the cytosol_0. Shikimate NADP plus 3 oxidoreductase (EC 1.1.1.25, 1.1.1.282), encoded by fig or 222.273.peg.4278 or fig or 222.273.peg.652 or fig or 222.273.peg.5577. PROTEIN_ASSOCIATION:(fig|222.273.peg.4278 or fig|222.273.peg.652 or fig|222.273.peg.5577)
- H2O + Phosphoenolpyruvate + D-Erythrose4-phosphate => Phosphate + DAHP in the cytosol_0. Phosphoenolpyruvate D erythrose 4 phosphate C 1 carboxyvinyltransferase phosphate hydrolysing 2 carboxy 2 oxoethyl forming (EC 2.5.1.54, 4.1.2.15), encoded by (fig or 222.273.peg.1744 or fig or 222.273.peg.3109) and unknown genes. PROTEIN_ASSOCIATION:((fig|222.273.peg.1744 or fig|222.273.peg.3109) and Unknown and Unknown)
- DAHP => Phosphate + 5-Dehydroquinate in the cytosol_0. 2 Dehydro 3 deoxy D arabino heptonate 7 phosphate phosphate lyase cyclyzing (EC 4.2.3.4), encoded by fig or 222.273.peg.5966. PROTEIN_ASSOCIATION:fig|222.273.peg.5966
- 5-Dehydroquinate => H2O + 3-Dehydroshikimate in the cytosol_0. 3 Dehydroquinate hydro lyase (EC 4.2.1.10), encoded by fig or 222.273.peg.665. PROTEIN_ASSOCIATION:fig|222.273.peg.665

Subsystem: Phenylalanine, tyrosine and tryptophan biosynthesis